AGORA2 Streptococcus sanguinis SK72: genome-scale metabolic model of Streptococcus sanguinis SK72 (version 2.01)
AGORA2 reconstructs the metabolism of human-associated microbes: drafts from KBase/ModelSEED refined with the DEMETER pipeline (Heinken et al. 2023, PMID 36658342).

The model has 1482 reactions, 1442 metabolites and 1027 genes. Metabolites by compartment: cytosol 1302, extracellular space 140.

Subsystems (reactions, genes):
- Glycerophospholipid metabolism: 195, 50
- Exchange/demand reaction: 152, 119
- Transport, extracellular: 138, 117
- Fatty acid synthesis: 105, 5
- Cell wall biosynthesis: 62, 40
- Nucleotide interconversion: 58, 45
- Glycolysis/gluconeogenesis: 33, 50
- Xenobiotics metabolism: 33, 33
- Vitamin B12 metabolism: 30, 26
- Folate metabolism: 29, 36
- Valine, leucine, and isoleucine metabolism: 26, 19
- Methionine and cysteine metabolism: 26, 40
- Aminosugar metabolism: 22, 31
- Pyrimidine synthesis: 22, 17
- Arginine and proline metabolism: 20, 24
- Pyruvate metabolism: 20, 39
- Peptide metabolism: 19, 4
- Starch and sucrose metabolism: 18, 14
- Histidine metabolism: 17, 24
- Pyrimidine catabolism: 17, 26
- Ubiquinone and other terpenoid-quinone biosynthesis: 16, 1
- Phenylalanine metabolism: 16, 23
- Pentose phosphate pathway: 16, 20
- Flavonoid, isoflavonoid, and polyphenol metabolism: 15, 17
- Tryptophan metabolism: 14, 19
- NAD metabolism: 14, 18
- Purine catabolism: 13, 16
- Galactose metabolism: 13, 21
- Glycine, serine, alanine, and threonine metabolism: 13, 19
- Pentose and glucuronate interconversions: 12, 14
- Reactions with no subsystem: 12, 12
- Fructose and mannose metabolism: 12, 20
- Purine synthesis: 11, 11
- Lysine metabolism: 10, 11
- CoA synthesis: 10, 13
- Propanoate metabolism: 9, 21
- Sphingolipid metabolism: 9, 9
- Alanine and aspartate metabolism: 9, 9
- Vitamin B6 metabolism: 8, 9
- Urea cycle: 8, 9
- Glutamate metabolism: 8, 10
- Tyrosine metabolism: 7, 20
- Heme synthesis: 7, 8
- Inositol phosphate metabolism: 7, 8
- Squalene and cholesterol synthesis: 7, 16
- Miscellaneous: 7, 13
- Thiamine metabolism: 7, 13
- Beta-alanine metabolism: 6, 11
- Butanoate metabolism: 6, 8
- Sulfur metabolism: 6, 12
- Citric acid cycle: 6, 7
- Glutathione metabolism: 6, 6
- Vitamin B2 metabolism: 6, 12
- Plant polysaccharide degradation: 5, 6
- N-glycan degradation: 5, 7
- Cholesterol metabolism: 5, 5
- O-glycan degradation: 5, 3
- Terpenoid backbone biosynthesis: 5, 2
- Nucleotide salvage pathway: 4, 7
- Phenylpropanoid biosynthesis: 4, 2
- Drug metabolism: 4, 2
- Nucleotide sugar metabolism: 4, 8
- Glyoxylate and dicarboxylate metabolism: 4, 6
- Vitamin A metabolism: 4, 9
- Unassigned: 4, 7
- Benzoate degradation: 3, 5
- Zeatin biosynthesis: 3, 3
- Aminobenzoate degradation: 3, 4
- Fatty acid oxidation: 3, 5
- Tetrahydrobiopterin metabolism: 3, 2
- Lipopolysaccharide biosynthesis: 3, 5
- Atrazine degradation: 2, 4
- C5-branched dibasic acid metabolism: 2, 4
- Ascorbate and aldarate metabolism: 2, 3
- Bile acid metabolism: 2, 4
- tRNA Charging: 2, 3
- Geraniol degradation: 2, 4
- Xylene degradation: 2, 1
- Histone phosphorylation: 2, 5
- Limonene and pinene degradation: 2, 2
- ROS detoxification: 2, 5
- Taurine and hypotaurine metabolism: 2, 4
- Others: 2, 7
- Carbon fixation pathways in prokaryotes: 1, 1
- Steroid metabolism: 1, 1
- Biotin metabolism: 1, 4
- Toluene degradation: 1, 1
- Nicotine degradation: 1, 1
- Heparan sulfate degradation: 1, 1
- Glycosphingolipid metabolism: 1, 4
- Arachidonic acid metabolism: 1, 1
- Biosynthesis of siderophore group nonribosomal peptides: 1, 4
- Primary amine metabolism: 1, 4
- Oxalate metabolism: 1, 1
- Cyanoamino acid metabolism: 1, 2
- Oxidative phosphorylation: 1, 2
- Lipoate metabolism: 1, 1
- Isoquinoline alkaloid biosynthesis: 1, 1
- Carbon fixation in photosynthetic organisms: 1, 1
- Selenoamino acid metabolism: 1, 4
- CoA catabolism: 1, 1
- Bile acid synthesis: 1, 6